Pathway: Phosphotransferase system (PTS) - Staphylococcus aureus subsp. aureus JKD6008 (MRSA/VISA)
KEGG pathway suk02060
Organism: Staphylococcus aureus subsp. aureus JKD6008 (MRSA/VISA) (Prokaryotes > Bacteria > Bacilli > Staphylococcus)
Genes are placed on KEGG's reference pathway by orthology. The organism may not use every step.
Class: Environmental Information Processing > Membrane transport

Interactions and regulation (reference wiring, genes placed by orthology)
  Key: -> activation, -| inhibition, => induced expression, =| repressed expression, --- binding, -+- dissociation, ..> indirect effect, -/- lost interaction, ... state change.
  ptsA -> SAA6008_01038 [ptsH] (phosphorylation)
  SAA6008_01038 [ptsH] -> crr; ptaA; murP/SAA6008_02416 [scrA]; the complex of SAA6008_02231 [lacE] + SAA6008_02232 [lacF]; mtlA_1/mtlA; the complex of SAA6008_00220 [gatC] + SAA6008_00218 [gatA]; the complex of ulaA + SAA6008_00308 [ulaC] + SAA6008_00307 [ulaB]; SAA6008_00168 [ptsG]/SAA6008_02575 [ptsG]; SAA6008_02700 [manP] (phosphorylation)
  crr is linked to D-Glucose 6-phosphate (relation type not given)
  SAA6008_00168 [ptsG]/SAA6008_02575 [ptsG] is linked to D-Glucose 6-phosphate (relation type not given)
  ptaA is linked to N-Acetyl-D-glucosamine 6-phosphate (relation type not given)
  crr is linked to Maltose 6'-phosphate/D-Glucose 6-phosphate (relation type not given)
  murP/SAA6008_02416 [scrA] is linked to Sucrose 6-phosphate (relation type not given)
  crr is linked to Arbutin 6-phosphate/Salicin 6-phosphate/6-Phospho-beta-D-glucosyl-(1,4)-D-glucose (relation type not given)
  crr is linked to N-Acetylmuramic acid 6-phosphate (relation type not given)
  crr is linked to alpha,alpha'-Trehalose 6-phosphate (relation type not given)
  The complex of SAA6008_00220 [gatC] + SAA6008_00218 [gatA] is linked to Galactitol 1-phosphate (relation type not given)
  SAA6008_02700 [manP] -> D-Mannose 6-phosphate (phosphorylation)
  mtlA_1/mtlA is linked to D-Mannitol 1-phosphate (relation type not given)
  The complex of SAA6008_02231 [lacE] + SAA6008_02232 [lacF] is linked to Lactose 6'-phosphate (relation type not given)
  The complex of ulaA + SAA6008_00308 [ulaC] + SAA6008_00307 [ulaB] is linked to L-Ascorbate 6-phosphate (relation type not given)
  SAA6008_01038 [ptsH] -> SAA6008_00716 [fruA] (phosphorylation)
  D-Glucose is linked to crr (relation type not given)
  pfkB is linked to beta-D-Fructose 1,6-bisphosphate (relation type not given)
  N-Acetyl-D-glucosamine is linked to ptaA (relation type not given)
  Maltose/D-Glucose is linked to crr (relation type not given)
  D-Glucose/D-Glucoside is linked to SAA6008_00168 [ptsG]/SAA6008_02575 [ptsG] (relation type not given)
  Sucrose is linked to murP/SAA6008_02416 [scrA] (relation type not given)
  Arbutin/Salicin/Cellobiose is linked to crr (relation type not given)
  alpha,alpha-Trehalose is linked to crr (relation type not given)
  N-Acetylmuramate is linked to crr (relation type not given)
  Galactitol is linked to the complex of SAA6008_00220 [gatC] + SAA6008_00218 [gatA] (relation type not given)
  Lactose is linked to the complex of SAA6008_02231 [lacE] + SAA6008_02232 [lacF] (relation type not given)
  Mannitol is linked to mtlA_1/mtlA (relation type not given)
  D-Mannose -> SAA6008_02700 [manP] (phosphorylation)
  Ascorbate is linked to the complex of ulaA + SAA6008_00308 [ulaC] + SAA6008_00307 [ulaB] (relation type not given)

Genes
  ptsA (SAA6008_01039): phosphoenolpyruvate-protein phosphotransferase [K08483; EC 2.7.3.9]
  SAA6008_01038: phosphocarrier protein Hpr [K02784]
  SAA6008_00168: PTS system, glucose-specific IICBA component [K20118; EC 2.7.1.199]
  SAA6008_02575: PTS system, glucose-specific IICBA component [K20118; EC 2.7.1.199]
  crr (SAA6008_01390): phosphotransferase system glucose-specific IIA component [K02777; EC 2.7.1.-]
  ptaA (SAA6008_01694): phosphotransferase system, N-acetylglucosamine-specific IIBC component [K02804; EC 2.7.1.193]
  murP (SAA6008_00171): N-acetylmuramic acid phosphotransfer permease [K02810; EC 2.7.1.211]
  SAA6008_02416: PTS system sucrose-specific IIBC component [K02810; EC 2.7.1.211]
  SAA6008_02359: PTS system glucose-specific IIBC component [K02750; EC 2.7.1.208, 2.7.1.-]
  SAA6008_02700: PTS system mannose-specific EIIBCA component [K25814; EC 2.7.1.191]
  mtlA_1 (SAA6008_02194): phosphoenolpyruvate-dependent sugar phosphotransferase system, EIIA 2, MtlA_1 [K02798; EC 2.7.1.197]
  mtlA (SAA6008_02192): PTS system mannitol-specific IIBC component [K02800; EC 2.7.1.197]
  SAA6008_02232: PTS system lactose/cellobiose-specific IIA component [K02786; EC 2.7.1.207]
  SAA6008_02231: PTS system lactose/cellobiose-specific IIBC component [K02788; EC 2.7.1.207]
  SAA6008_00218: phosphoenolpyruvate-dependent sugar phosphotransferase system EIIA 2 [K02773; EC 2.7.1.200]
  SAA6008_00219: phosphotransferase system galactitol-specific enzyme II,
  SAA6008_00220: PTS system galactitol-specific IIC component [K02775]
  SAA6008_00308: phosphoenolpyruvate-dependent sugar phosphotransferase system EIIA 2 [K02821; EC 2.7.1.194]
  SAA6008_00307: phosphotransferase system, lactose/cellobiose-specific IIB subunit [K02822; EC 2.7.1.194]
  ulaA (SAA6008_00306): PTS system ascorbate-specific IIC component [K03475]
  SAA6008_00716: PTS system fructose-specific IIABC component [K02770; EC 2.7.1.202]
  pfkB (SAA6008_00715): fructose 1-phosphate kinase [K00882; EC 2.7.1.56]
